Generated by homology with MetaCyc database (JunGeng/Microbiota-D3): gallate degradation III (anaerobic)
Organism: Turicibacter sanguinis
3 reactions and 3 genes.

1. gallate decarboxylase (GALLATE-DECARBOXYLASE-RXN), EC 4.1.1.59
   gallate + H+ <=> CO2 + pyrogallol  (system)
   Genes: WP_055275250.1

2. acetate kinase (ACETATEKIN-RXN), EC 2.7.2.1
   acetate + ATP <=> acetyl phosphate + ADP  (system)
   Genes: WP_055276481.1

3. phosphate acetyltransferase;phosphotransacetylase (PHOSACETYLTRANS-RXN), EC 2.3.1.8
   acetyl-CoA + phosphate <=> acetyl phosphate + CoA  (system)
   Genes: WP_055242926.1

Genes: WP_055275250.1, WP_055276481.1, WP_055242926.1